Organism: Saccharomyces cerevisiae
Category: Metabolite Pathway / Metabolic

Summary
The biosynthesis of cardiolipin (CL) begins in the endoplasmic reticulum. Glycerone phosphate interacts with an NADPH resulting in the release of NADP and glycerol 3-phosphate. Glycerol 3-phosphate reacts with glycerol-3-phosphate O-acyltransferase resulting in the release of 1-acyl-sn-glycerol 3-phosphate (lysophosphatidic acid or LysoPA). The resulting compound reacts with an acyl-CoA via lysophosphatidate acyltransferase, resulting in the release of a phosphatidic acid (PA or 1,2-diacyl-sn-glycerol 3-phosphate). Phosphatidic acid is transported to the mitochondrial outer membrane. Once in, it gets transported into the mitochondrial inner membrane. The phosphatidic acid reacts with cytidine triphosphate through a phosphatidate cytidyltransferase resulting in the release of a CDP-diacylglycerol (CDP-DG). The resulting compound reacts with a glycerol 3-phosphate through a CDP-diacylglycerol-glycerol-3-phosphate 3-phosphatidyltransferase resulting in the release of cytidine monophosphate and phosphatidylglycerophosphate (PGP). PGP reacts with phosphatidylglycerophosphatase GEP4 resulting in the release of phosphatidylglycerol (PG). PG reacts with a CDP-DG through a cardiolipin synthase resulting in the release of CL and cytidine monophosphate. Cardiolipin remodelling begins with the removal of an acyl chain to form 1-monolysocardiolipin (1-MLCL) via the lipase Cld1p. This is followed by the enzyme Taz1p transferring an acyl chain from a phospholipid (e.g. phosphatidylcholine) to reform cardiolipin.

Steps
1. Hydrogen Ion + Glycerone phosphate + NADPH => NADP + Glycerol 3-phosphate
2. (2E)-Hexadecenoyl-CoA + Glycerol 3-phosphate => Coenzyme A + 1-palmitoylglycerol 3-phosphate; catalysed by Glycerol-3-phosphate O-acyltransferase (GPT2, SCT1)
3. Palmityl-CoA + 1-palmitoylglycerol 3-phosphate => Coenzyme A + PA(12:0/16:1(9Z)); catalysed by oleoyl-CoA: lysophosphatidate acyltransferase (LOA1, ALE1, TGL4, SLC1, TGL5)
4. Transport: PA(12:0/16:1(9Z)) [Endoplasmic Reticulum] => PA(12:0/16:1(9Z)) [Mitochondrial Outer Membrane]; transporter: ERMES COMPLEX (MMM1, MDM12, MDM10, MDM34)
5. Transport: PA(12:0/16:1(9Z)) [Mitochondrial Outer Membrane] => PA(12:0/16:1(9Z)) [Inner Membrane]; transporter: Ups1/Mdm35p heterodimer (UPS1, MDM35)
6. PA(12:0/16:1(9Z)) + Cytidine triphosphate + Hydrogen Ion => CDP-DG(12:0/16:1(9Z)) + Pyrophosphate; catalysed by Phosphatidate cytidylyltransferase (CDS1, TAM41); EC 2.7.7.41
7. CDP-DG(12:0/16:1(9Z)) + Glycerol 3-phosphate => Cytidine monophosphate + PGP(16:0/16:0) + Hydrogen Ion; catalysed by CDP-diacylglycerol--glycerol-3-phosphate 3-phosphatidyltransferase (PGS1); EC 2.7.8.5
8. Water + PGP(16:0/16:0) => PG(16:0/16:0) + Phosphate; catalysed by Phosphatidylglycerophosphatase GEP4, mitochondrial (GEP4); EC 3.1.3.27
9. PG(16:0/16:0) + CDP-DG(18:1(9Z)/22:0) => Cytidine monophosphate + Hydrogen Ion + CL(12:0/16:1(9Z)/18:1(9Z)/22:0); catalysed by Cardiolipin synthase (CMP-forming) (CRD1); EC 2.7.8.41
10. CL(12:0/16:1(9Z)/18:1(9Z)/22:0) => CL(12:0/16:1(9Z)/18:1(9Z)/22:0) (the change is not specified)
11. CL(12:0/16:1(9Z)/18:1(9Z)/22:0) => 1-MLCL(0:0/12:0/16:1(9Z)/18:1(9Z)); catalysed by lipase Cldp1 (CENPK1137D_3078)
12. 1-MLCL(0:0/12:0/16:1(9Z)/18:1(9Z)) => 2-MLCL(12:0/16:1(9Z)/18:1(9Z)/0:0)
13. 2-MLCL(12:0/16:1(9Z)/18:1(9Z)/0:0) => 2-MLCL(12:0/16:1(9Z)/18:1(9Z)/0:0) (the change is not specified)
14. 2-MLCL(12:0/16:1(9Z)/18:1(9Z)/0:0) => CL(12:0/16:1(9Z)/18:1(9Z)/22:0); catalysed by transacylase Taz1p (CENPK1137D_1833)

Proteins
Glycerol-3-phosphate O-acyltransferase 2 (GPT2, P36148); Glycerol-3-phosphate O-acyltransferase 1 (SCT1, P32784); acyl-CoA:lyso-phospholipid acyltransferase (ALE1, Q08548); Probable 1-acyl-sn-glycerol-3-phosphate acyltransferase (SLC1, P33333); Lipase 4 (TGL4, P36165); Lysophosphatidic acid:oleoyl-CoA acyltransferase 1 (LOA1, Q06508); Lipase 5 (TGL5, Q12043); CDP-diacylglycerol--glycerol-3-phosphate 3-phosphatidyltransferase (PGS1, P25578); Phosphatidate cytidylyltransferase, mitochondrial (TAM41, P53230); Phosphatidylglycerophosphatase GEP4, mitochondrial (GEP4, P38812); Protein UPS1, mitochondrial (UPS1, Q05776); Mitochondrial distribution and morphology protein 34 (MDM34, P53083); Phosphatidate cytidylyltransferase (CDS1, P38221); Mitochondrial distribution and morphology protein 35 (MDM35, O60200); Maintenance of mitochondrial morphology protein 1 (MMM1, P41800); Mitochondrial distribution and morphology protein 10 (MDM10, P18409); Mitochondrial distribution and morphology protein 12 (MDM12, Q92328); Cardiolipin synthase (CMP-forming) (CRD1, Q07560); lipase Cldp1 (CENPK1137D_3078, N1P9W4); transacylase Taz1p (CENPK1137D_1833, N1NWI7)

Metabolites
(2E)-Hexadecenoyl-CoA; 1-MLCL(0:0/12:0/16:1(9Z)/18:1(9Z)); 1-palmitoylglycerol 3-phosphate; 2-MLCL(12:0/16:1(9Z)/18:1(9Z)/0:0); CDP-DG(12:0/16:1(9Z)); CDP-DG(18:1(9Z)/22:0); CL(12:0/16:1(9Z)/18:1(9Z)/22:0); Coenzyme A; Cytidine monophosphate; Cytidine triphosphate; Glycerol 3-phosphate; Glycerone phosphate; Hydrogen Ion; NADP; NADPH; PA(12:0/16:1(9Z)); PG(16:0/16:0); PGP(16:0/16:0); Palmityl-CoA; Phosphate; Pyrophosphate; Water

References
PMID 8196651, PMID 7961476, PMID 15210723, PMID 7476212, PMID 8789261, PMID 9169874, PMID 11544256, PMID 8196765, PMID 24374639, PMID 7608137, PMID 1332308, PMID 8972579, PMID 8203164

Pathway: Cardiolipin Biosynthesis CL(12:0/16:1(9Z)/18:1(9Z)/22:0) (SMP0006679, PW007477)